KBase model GCF_000016425.1: Lysine degradation
Organism: Salinispora tropica CNB-440
4 reactions and 11 genes.
The model file names no subsystems; reactions are grouped by the subsystem or pathway that their identifiers have in BiGG, VMH, KEGG or MetaCyc, so a group may be only a fragment of its pathway.

1. 6-Amino-2-oxohexanoate cyclation (rxn02916_c0)
   2-Oxo-6-aminocaproate → H2O + H+ + delta1-Piperideine-2-carboxylate  (cytosol)

2. L-Lysine 2,3-aminomutase (rxn00321_c0), EC 5.4.3.2
   L-Lysine ⇌ L-beta-Lysine  (cytosol)
   Genes: STROP_RS11380

3. (3S)-3,6-Diaminohexanoate 5,6-aminomutase (rxn02344_c0), EC 5.4.3.3
   L-beta-Lysine ⇌ (3S,5S)-3,5-Diaminocaproate  (cytosol)
   Genes: kamE [STROP_RS11400] or kamD [STROP_RS11395]

4. Butanoyl-CoA:(acceptor) 2,3-oxidoreductase (rxn00868_c0), EC 1.3.1.44, 1.3.8.1
   NADH + H+ + Crotonyl-CoA → NAD + Butyryl-CoA  (cytosol)
   Genes: (STROP_RS13180 and STROP_RS13475 and STROP_RS04735 and STROP_RS13175 and STROP_RS11360 and STROP_RS14125) or (STROP_RS13170 and STROP_RS13205)

Genes: STROP_RS11380, STROP_RS13180, STROP_RS13475, STROP_RS04735, STROP_RS13175, STROP_RS11360, STROP_RS14125, STROP_RS13170, STROP_RS13205, kamE, kamD